Histidine metabolism in Rhizobium etli
Subsystem of all_models_refined (auz107/DS_Lab), a genome-scale metabolic model of Rhizobium etli. It holds 10 reactions and 9 genes.
The model file names no subsystems; reactions are grouped by the subsystem or pathway that their identifiers have in BiGG, VMH, KEGG or MetaCyc, so a group may be only a fragment of its pathway.

- 5-[(5-phospho-1-deoxyribulos-1-ylamino)methylideneamino]-1-(5-phosphoribosyl)imidazole-4-carboxamide + gln-L → glu-L + H+ + 5-Amino-1-(5-Phospho-D-ribosyl)imidazole-4-carboxamide + D-erythro-1-(Imidazol-4-yl)glycerol 3-phosphate in the cytosol. Imidazole-glycerol-3-phosphate synthase (EC 2.4.2.-, 4.1.3.-, 4.3.2.), no gene assigned.
- D-erythro-1-(Imidazol-4-yl)glycerol 3-phosphate → H2O + 3-(Imidazol-4-yl)-2-oxopropyl phosphate in the cytosol. imidazoleglycerol-phosphate dehydratase (EC 4.2.1.19), encoded by RHE_CH00047.
- H2O + 1-(5-Phosphoribosyl)-ATP → H+ + Diphosphate + 1-(5-Phosphoribosyl)-AMP in the cytosol. phosphoribosyl-ATP pyrophosphatase (EC 3.6.1.31), encoded by RHE_CH00041.
- H2O + 1-(5-Phosphoribosyl)-AMP → 1-(5-Phosphoribosyl)-5-[(5-phosphoribosylamino)methylideneamino]imidazole-4-carboxamide in the cytosol. phosphoribosyl-AMP cyclohydrolase (EC 3.5.4.19), encoded by RHE_CH00041 or RHE_CH02202.
- H2O + L-Histidinol phosphate → Phosphate + L-Histidinol in the cytosol. histidinol-phosphatase (EC 3.1.3.15), no gene assigned.
- H2O + 2 NAD+ + L-Histidinol → 3 H+ + 2 NADH + his-L in the cytosol. histidinol dehydrogenase (EC 1.1.1.23), encoded by RHE_CH00581.
- his-L → Ammonium + Urocanate C6H5N2O2 in the cytosol. histidase, encoded by RHE_PE00072 or RHE_PE00081.
- H2O + Urocanate C6H5N2O2 → 4-Imidazolone-5-propanoate in the cytosol. urocanase (EC 4.2.1.49), encoded by RHE_PE00070.
- H2O + 4-Imidazolone-5-propanoate → H+ + N-Formimidoyl-L-glutamate in the cytosol. imidazolonepropionase (EC 3.5.2, 3.5.2.7), encoded by RHE_PE00073.
- H2O + H+ + N-Formimidoyl-L-glutamate → glu-L + Formamide in the cytosol. formimidoylglutamase (EC 3.5.3.8), encoded by RHE_PE00071.

Genes: RHE_CH00041, RHE_PE00072, RHE_PE00081, RHE_CH00581, RHE_CH02202, RHE_PE00073, RHE_PE00071, RHE_PE00070, RHE_CH00047